One subsystem of CG (cumbof/muODE), a genome-scale metabolic model of an organism or community that the file does not name: 58 reactions and 11 genes.

reaction | equation | compartment | EC | gene rule | PMID
sucrose glucohydrolase | H2O + Sucrose -> D-Glucose + D-Fructose | cytosol | 3.2.1.26, 3.2.1.48 | CP102272_1_2255 or CP102272_1_4183 or CP102272_1_5251 | -
ATP:D-glucose 6-phosphotransferase | D-Glucose + ATP -> H+ + ADP + D-glucose-6-phosphate | cytosol | 2.7.1.1, 2.7.1.2 | CP102272_1_447 | -
alpha-D-Glucose 1-phosphate 1,6-phosphomutase | Glucose-1-phosphate <-> D-glucose-6-phosphate | cytosol | 5.4.2.2 | CP102272_1_4811 or CP102272_1_4880 | -
ITP:D-glucose 6-phosphotransferase | D-Glucose + ITP -> H+ + D-glucose-6-phosphate + IDP | cytosol | 2.7.1.1, 2.7.1.2 | CP102272_1_447 | -
dATP:D-glucose 6-phosphotransferase | D-Glucose + dATP -> H+ + D-glucose-6-phosphate + dADP | cytosol | 2.7.1.1, 2.7.1.2 | CP102272_1_447 | -
Amylomaltase (maltotriose) | Maltose + Amylotriose <-> D-Glucose + Maltotetraose | cytosol | 2.4.1.25 | CP102272_1_5511 or CP102272_1_934 | -
Amylomaltase (maltotetraose) | Maltose + Maltotetraose <-> D-Glucose + Maltopentaose | cytosol | 2.4.1.25 | CP102272_1_5511 or CP102272_1_934 | -
Amylomaltase (maltopentaose) | Maltose + Maltopentaose <-> D-Glucose + Maltohexaose | cytosol | 2.4.1.25 | CP102272_1_5511 or CP102272_1_934 | -
Amylomaltase (maltohexaose) | Maltose + Maltohexaose <-> D-Glucose + Maltoheptaose | cytosol | 2.4.1.25 | CP102272_1_5511 or CP102272_1_934 | -
ATP:D-fructose 6-phosphotransferase | ATP + D-Fructose -> H+ + ADP + D-fructose-6-phosphate | cytosol | 2.7.1.4 | CP102272_1_447 | -
ITP:D-fructose 6-phosphotransferase | ITP + D-Fructose -> H+ + IDP + D-fructose-6-phosphate | cytosol | 2.7.1.1, 2.7.1.2 | CP102272_1_447 | -
dATP:D-fructose 6-phosphotransferase | D-Fructose + dATP -> H+ + D-fructose-6-phosphate + dADP | cytosol | 2.7.1.1, 2.7.1.2 | CP102272_1_447 | -
ATP:D-fructose 6-phosphotransferase | ATP + D-Fructose -> H+ + ADP + 6-O-phosphonato-beta-D-fructofuranose | cytosol | 2.7.1.4 | CP102272_1_447 | -
ITP:D-fructose 6-phosphotransferase | ITP + D-Fructose -> H+ + IDP + 6-O-phosphonato-beta-D-fructofuranose | cytosol | 2.7.1.1, 2.7.1.2 | CP102272_1_447 | -
dATP:D-fructose 6-phosphotransferase | D-Fructose + dATP -> H+ + dADP + 6-O-phosphonato-beta-D-fructofuranose | cytosol | 2.7.1.1, 2.7.1.2 | CP102272_1_447 | -
D-Ribose 1,5-phosphomutase | Ribose 1-phosphate <-> ribose-5-phosphate | cytosol | 5.4.2.7 | CP102272_1_1516 or CP102272_1_4811 or CP102272_1_4880 | -
ATP:D-mannose 6-phosphotransferase | ATP + D-Mannose -> H+ + ADP + D-mannose-6-phosphate | cytosol | 2.7.1.1, 2.7.1.2 | CP102272_1_447 | -
ITP:D-mannose 6-phosphotransferase | ITP + D-Mannose -> H+ + IDP + D-mannose-6-phosphate | cytosol | 2.7.1.1, 2.7.1.2 | CP102272_1_447 | -
dATP:D-mannose 6-phosphotransferase | dATP + D-Mannose -> H+ + D-mannose-6-phosphate + dADP | cytosol | 2.7.1.1, 2.7.1.2 | CP102272_1_447 | -
ATP:D-glucosamine 6-phosphotransferase | ATP + GLUM -> H+ + ADP + D-Glucosamine phosphate | cytosol | 2.7.1.1, 2.7.1.2 | CP102272_1_447 | -
ITP:D-glucosamine 6-phosphotransferase | ITP + GLUM -> H+ + IDP + D-Glucosamine phosphate | cytosol | 2.7.1.1, 2.7.1.2 | CP102272_1_447 | -
dATP:D-glucosamine 6-phosphotransferase | dATP + GLUM -> H+ + D-Glucosamine phosphate + dADP | cytosol | 2.7.1.1, 2.7.1.2 | CP102272_1_447 | -
ATP:D-hexose 6-phosphotransferase | ATP + D-Hexose -> ADP + D-Hexose 6-phosphate | cytosol | 2.7.1.1, 2.7.1.2 | CP102272_1_447 | -
ITP:D-hexose 6-phosphotransferase | ITP + D-Hexose -> IDP + D-Hexose 6-phosphate | cytosol | 2.7.1.1, 2.7.1.2 | CP102272_1_447 | -
dATP:D-hexose 6-phosphotransferase | dATP + D-Hexose -> dADP + D-Hexose 6-phosphate | cytosol | 2.7.1.1, 2.7.1.2 | CP102272_1_447 | -
ATP:D-hexose 6-phosphotransferase | ATP + Sorbitol -> H+ + ADP + Sorbitol 6-phosphate | cytosol | 2.7.1.1, 2.7.1.2 | CP102272_1_447 | -
ITP:D-hexose 6-phosphotransferase | ITP + Sorbitol -> H+ + IDP + Sorbitol 6-phosphate | cytosol | 2.7.1.1, 2.7.1.2 | CP102272_1_447 | -
dATP:D-hexose 6-phosphotransferase | Sorbitol + dATP -> H+ + dADP + Sorbitol 6-phosphate | cytosol | 2.7.1.1, 2.7.1.2 | CP102272_1_447 | -
alpha-D-Hexose 1-phosphate 1,6-phosphomutase | alpha-D-Hexose 1-phosphate <-> alpha-D-Hexose 6-phosphate | cytosol | 5.4.2.2 | CP102272_1_4811 or CP102272_1_4880 | -
Maltodextrin glucosidase (maltotriose) | H2O + Amylotriose -> Maltose + D-Glucose | cytosol | 3.2.1.20 | CP102272_1_4183 or CP102272_1_5251 | -
maltose glucohydrolase | H2O + Maltose -> 2 D-Glucose | cytosol | 3.2.1.20 | CP102272_1_4183 or CP102272_1_5251 | -
1,4-alpha-D-Glucan:orthophosphate alpha-D-glucosyltransferase | Phosphate + Starch -> Glucose-1-phosphate + Amylose | cytosol | 2.4.1.1 | CP102272_1_2164 or CP102272_1_932 | -
glycogen phosphorylase | Phosphate + branching glycogen <-> Glucose-1-phosphate + glycogen(n-1)branch | cytosol | 2.4.1.1 | CP102272_1_2164 or CP102272_1_932 | -
alpha-D-glucose 1,6-phosphomutase | Glucose-1-phosphate <-> beta-D-Glucose 6-phosphate | cytosol | 5.4.2.2 | CP102272_1_4811 or CP102272_1_4880 | -
Maltodextrin glucosidase (dextrin) | 5 H2O + Dextrin -> 6 D-Glucose | cytosol | 3.2.1.20 | CP102272_1_4183 or CP102272_1_5251 | -
maltose glucohydrolase | H2O + alpha-Maltose -> 2 ALPHA-D-GLUCOSE | cytosol | 3.2.1.20 | CP102272_1_4183 or CP102272_1_5251 | -
ITP:D-glucose 6-phosphotransferase | ITP + ALPHA-D-GLUCOSE -> H+ + IDP + 6-O-phosphonato-alpha-D-glucopyranose | cytosol | 2.7.1.1, 2.7.1.2 | CP102272_1_447 | -
dATP:D-glucose 6-phosphotransferase | dATP + ALPHA-D-GLUCOSE -> H+ + dADP + 6-O-phosphonato-alpha-D-glucopyranose | cytosol | 2.7.1.1, 2.7.1.2 | CP102272_1_447 | -
ATP:alpha-D-glucose 6-phosphotransferase | ATP + ALPHA-D-GLUCOSE -> H+ + ADP + 6-O-phosphonato-alpha-D-glucopyranose | cytosol | 2.7.1.1, 2.7.1.2 | CP102272_1_447 | -
maltose glucohydrolase | H2O + beta-Maltose -> 2 ALPHA-D-GLUCOSE | cytosol | 3.2.1.20 | CP102272_1_4183 or CP102272_1_5251 | -
sucrose glucohydrolase | H2O + Sucrose -> beta-D-Glucose + D-Fructose | cytosol | 3.2.1.20 | CP102272_1_4183 or CP102272_1_5251 | -
ATP:beta-D-glucose 6-phosphotransferase | beta-D-Glucose + ATP -> H+ + ADP + beta-D-Glucose 6-phosphate | cytosol | 2.7.1.1, 2.7.1.2 | CP102272_1_447 | -
ITP:D-glucose 6-phosphotransferase | beta-D-Glucose + ITP -> H+ + IDP + beta-D-Glucose 6-phosphate | cytosol | 2.7.1.1, 2.7.1.2 | CP102272_1_447 | -
dATP:D-glucose 6-phosphotransferase | beta-D-Glucose + dATP -> H+ + dADP + beta-D-Glucose 6-phosphate | cytosol | 2.7.1.1, 2.7.1.2 | CP102272_1_447 | -
sucrose glucohydrolase | H2O + Sucrose -> D-Fructose + ALPHA-D-GLUCOSE | cytosol | 3.2.1.20 | CP102272_1_4183 or CP102272_1_5251 | -
D-Ribose 1,5-phosphomutase | Ribose 1-phosphate <-> alpha-D-Ribose 5-phosphate | cytosol | 5.4.2.7 | CP102272_1_1516 or CP102272_1_4811 or CP102272_1_4880 | -
ATP:D-mannose 6-phosphotransferase | ATP + ALPHA-D-MANNOSE -> H+ + ADP + D-mannose-6-phosphate | cytosol | 2.7.1.1, 2.7.1.2 | CP102272_1_447 | -
ATP:D-mannose 6-phosphotransferase | ATP + beta-D-Mannose -> H+ + ADP + D-mannose-6-phosphate | cytosol | 2.7.1.1, 2.7.1.2 | CP102272_1_447 | -
ITP:D-mannose 6-phosphotransferase | ITP + ALPHA-D-MANNOSE -> H+ + IDP + D-mannose-6-phosphate | cytosol | 2.7.1.1, 2.7.1.2 | CP102272_1_447 | -
ITP:D-mannose 6-phosphotransferase | ITP + beta-D-Mannose -> H+ + IDP + D-mannose-6-phosphate | cytosol | 2.7.1.1, 2.7.1.2 | CP102272_1_447 | -
dATP:D-mannose 6-phosphotransferase | dATP + ALPHA-D-MANNOSE -> H+ + D-mannose-6-phosphate + dADP | cytosol | 2.7.1.1, 2.7.1.2 | CP102272_1_447 | -
dATP:D-mannose 6-phosphotransferase | dATP + beta-D-Mannose -> H+ + D-mannose-6-phosphate + dADP | cytosol | 2.7.1.1, 2.7.1.2 | CP102272_1_447 | -
ATP:D-glucosamine 6-phosphotransferase | ATP + beta-D-Glucosamine -> H+ + ADP + D-Glucosamine phosphate | cytosol | 2.7.1.1, 2.7.1.2 | CP102272_1_447 | -
ITP:D-glucosamine 6-phosphotransferase | ITP + beta-D-Glucosamine -> H+ + IDP + D-Glucosamine phosphate | cytosol | 2.7.1.1, 2.7.1.2 | CP102272_1_447 | -
dATP:D-glucosamine 6-phosphotransferase | dATP + beta-D-Glucosamine -> H+ + D-Glucosamine phosphate + dADP | cytosol | 2.7.1.1, 2.7.1.2 | CP102272_1_447 | -
ATP:D-fructose 6-phosphotransferase | ATP + FRUCTOSE -> H+ + ADP + 6-O-phosphonato-beta-D-fructofuranose | cytosol | 2.7.1.4 | CP102272_1_447 | -
R06185 | Phosphate + Dextrin -> Glucose-1-phosphate + Amylose | cytosol | 2.4.1.1 | CP102272_1_2164 or CP102272_1_932 | -
maltodextrin glucosidase | 3 H2O + Maltodextrin -> 4 D-Glucose | cytosol | 3.2.1.20 | CP102272_1_4183 or CP102272_1_5251 | -

Subsystem: glycogen degradation I